One subsystem of KBase model GCF_000022085.1, a genome-scale metabolic model of Methylobacterium nodulans ORS 2060: 4 reactions and 3 genes.
The model file names no subsystems; reactions are grouped by the subsystem or pathway that their identifiers have in BiGG, VMH, KEGG or MetaCyc, so a group may be only a fragment of its pathway.

1. L-Tryptophan decarboxy-lyase, EC 4.1.1.105, 4.1.1.28
   L-Tryptophan + H+ => CO2 + Tryptamine  (cytosol)
   Genes: MNOD_RS05975
   KEGG R00685

2. N-Formyl-L-kynurenine amidohydrolase, EC 3.5.1.9
   H2O + N-Formylkynurenine <=> Formate + H+ + L-Kynurenine  (cytosol)
   Genes: MNOD_RS08370
   KEGG R01959

3. 3-(indol-3-yl)pyruvate carboxy-lyase [(2-indol-3-yl)acetaldehyde-forming], EC 4.1.1.43, 4.1.1.74
   H+ + Indolepyruvate => CO2 + Indoleacetaldehyde  (cytosol)
   Genes: MNOD_RS05975
   KEGG R01974

4. Indole-3-acetamide amidohydrolase, EC 3.5.1.4
   H2O + Indole-3-acetamide => NH3 + Indoleacetate  (cytosol)
   Genes: MNOD_RS28150
   KEGG R03096

Subsystem: Tryptophan metabolism